Pyruvate metabolism in Lactiplantibacillus plantarum WCFS1
Subsystem of model_lpl_bit (BioSystemsUM/merlinv4_paper), a genome-scale metabolic model of Lactiplantibacillus plantarum WCFS1. It holds 6 reactions and 18 genes.
The model file names no subsystems; reactions are grouped by the subsystem or pathway that their identifiers have in BiGG, VMH, KEGG or MetaCyc, so a group may be only a fragment of its pathway.

1. h_c + o2_c + pi_c + pyr_c → actp_c + co2_c + h2o2_c (PYROX_1)
   H+ + Pyruvate + O2 + Phosphate → Hydrogen peroxide + CO2 + Acetyl phosphate  (cytosol)
   Genes: lp_0852 or lp_2629 or lp_0849 or lp_3589 or lp_1005 or lp_3587

2. accoa_c + pi_c ⇌ actp_c + coa_c (PTAr), EC 2.3.1.8
   Phosphate + Acetyl-CoA ⇌ CoA + Acetyl phosphate  (cytosol)
   Genes: lp_0807

3. ac_c + atp_c ⇌ actp_c + adp_c (ACKr), EC 2.7.2.1, 2.7.2.15
   Acetate + ATP ⇌ ADP + Acetyl phosphate  (cytosol)
   Genes: lp_2242 or lp_0310 or lp_0210

4. coa_c + pyr_c → accoa_c + for_c (PFL), EC 2.3.1.54
   CoA + Pyruvate → Formate + Acetyl-CoA  (cytosol)
   Genes: lp_2596 and lp_3314 and lp_3313

5. acald_c + coa_c + nad_c ⇌ accoa_c + h_c + nadh_c (ACALD), EC 1.2.1.10
   Acetaldehyde + CoA + NAD+ ⇌ H+ + NADH + Acetyl-CoA  (cytosol)
   Genes: lp_3662

6. etoh_c + nad_c ⇌ acald_c + h_c + nadh_c (ALCD2x), EC 1.1.1.71, 1.1.1.1
   Ethanol + NAD+ ⇌ Acetaldehyde + H+ + NADH  (cytosol)
   Genes: lp_3054 or lp_3662 or lp_3545 or lp_1665 or lp_2873